Riboflavin metabolism in Helicobacter pylori Shi417
Subsystem of 1163739.3 (emmamglass/PATHGENN), a genome-scale metabolic model of Helicobacter pylori Shi417. It holds 8 reactions and 6 genes.
The model file names no subsystems; reactions are grouped by the subsystem or pathway that their identifiers have in BiGG, VMH, KEGG or MetaCyc, so a group may be only a fragment of its pathway.
Gene identifiers with a prefix, such as hhq:HPSH169_04115, appear to be sequence matches in KEGG and can belong to other species.

- 3 H2O + GTP => 2,5-Diamino-6-(5'-phosphoribosylamino)-4-pyrimidineone + PPi + Formate + 3 H+ in the cytosol. GTP 7,8-8,9-dihydrolase (diphosphate-forming) (EC 3.5.4.25), encoded by hhq:HPSH169_04115 or hps:HPSH_02795.
- H2O + H+ + 2,5-Diamino-6-(5'-phosphoribosylamino)-4-pyrimidineone => 5-Amino-6--5-phosphoribosylaminouracil + NH3 in the cytosol. 2,5-Diamino-6-hydroxy-4-(5-phosphoribosylamino)-pyrimidine 2-aminohydrolase (EC 3.5.4.26), encoded by hhq:HPSH169_07415.
- 5-Amino-6--5-phosphoribitylaminouracil + NADP <=> NADPH + H+ + 5-Amino-6--5-phosphoribosylaminouracil in the cytosol. 5-Amino-6-(5-Phosphoribitylamino)Uracil:Nadp+ 1'-Oxidoreductase (EC 1.1.1.193), encoded by hhq:HPSH169_07415.
- D-Ribulose5-phosphate => 3-4-dihydroxy-2-butanone4-phosphate + Formate + H+ in the cytosol. 3,4-Dihydroxy-2-butanone 4-phosphate synthase (EC 4.1.99.12), encoded by hps:HPSH_02795.
- 4--1-D-Ribitylamino-5-aminouracil + 3-4-dihydroxy-2-butanone4-phosphate => 2 H2O + Phosphate + H+ + 6-7-Dimethyl-8--1-D-ribityllumazine in the cytosol. 5-amino-6-(D-ribitylamino)uracil butanedionetransferase (EC 2.5.1.78), encoded by hhr:HPSH417_00010.
- 2 6-7-Dimethyl-8--1-D-ribityllumazine + H+ => Riboflavin + 4--1-D-Ribitylamino-5-aminouracil in the cytosol. 6,7-Dimethyl-8-(1-D-ribityl)lumazine:6,7-dimethyl-8-(1-D-ribityl) (EC 2.5.1.9), encoded by hhr:HPSH417_07985.
- ATP + Riboflavin <=> ADP + FMN in the cytosol. ATP:riboflavin 5'-phosphotransferase (EC 2.7.1.26), encoded by hhq:HPSH169_01985.
- ATP + FMN => PPi + FAD in the cytosol. ATP:FMN adenylyltransferase (EC 2.7.7.2), encoded by hhq:HPSH169_01985.